One subsystem of KBase model GCF_000092265.1, a genome-scale metabolic model of Moraxella catarrhalis BBH18: 8 reactions and 5 genes.
The model file names no subsystems; reactions are grouped by the subsystem or pathway that their identifiers have in BiGG, VMH, KEGG or MetaCyc, so a group may be only a fragment of its pathway.

1. rxn03012, EC 3.5.99.-
   L-2-Amino-6-oxopimelate → H2O + H+ + tetrahydrodipicolinate  (cytosol)
   KEGG R04336

2. Succinyl-CoA:2,3,4,5-tetrahydropyridine-2,6-dicarboxylate N-succinyltransferase, EC 2.3.1.117
   CoA + N-Succinyl-L-2-amino-6-oxopimelate → H2O + Succinyl-CoA + tetrahydrodipicolinate  (cytosol)
   Genes: MCR_RS01495
   KEGG R04365

3. N-Succinyl-LL-2,6-diaminoheptanedioate amidohydrolase, EC 3.5.1.18
   H2O + N-Succinyl-L-2,6-diaminopimelate ⇌ Succinate + LL-2,6-Diaminopimelate  (cytosol)
   Genes: MCR_RS01370
   KEGG R02734

4. LL-2,6-Diaminoheptanedioate 2-epimerase, EC 5.1.1.7
   LL-2,6-Diaminopimelate ⇌ meso-2,6-Diaminopimelate  (cytosol)
   Genes: MCR_RS06720
   KEGG R02735

5. UDP-N-acetylmuramoyl-L-alanyl-D-glutamate:(L)-meso-2,6-diaminoheptanedioate gamma-ligase (ADP-forming), EC 6.3.2.13
   ATP + meso-2,6-Diaminopimelate + UDP-N-acetylmuramoyl-L-alanyl-D-glutamate → ADP + Phosphate + H+ + UDP-N-acetylmuramoyl-L-alanyl-D-gamma-glutamyl-meso-2-6-diaminopimelate  (cytosol)
   Genes: MCR_RS08030
   KEGG R02788

6. UDP-N-acetylmuramoyl-L-alanyl-D-glutamyl-meso-2,6-diaminoheptanedioate:D-alanyl-D-alanine ligase(ADP-forming), EC 6.3.2.10, 6.3.2.15
   ATP + Ala-Ala + UDP-N-acetylmuramoyl-L-alanyl-D-gamma-glutamyl-meso-2-6-diaminopimelate → ADP + Phosphate + H+ + UDP-N-acetylmuramoyl-L-alanyl-D-glutamyl-6-carboxy-L-lysyl-D-alanyl- D-alanine  (cytosol)
   KEGG R04617

7. meso-2,6-diaminoheptanedioate carboxy-lyase (L-lysine-forming), EC 4.1.1.20
   H+ + meso-2,6-Diaminopimelate → CO2 + L-Lysine  (cytosol)
   Genes: MCR_RS06715
   KEGG R00451

8. 2,3,4,5-Tetrahydrodipicolinate:NADP+ oxidoreductase, EC 1.3.1.26
   NADPH + H+ + Dihydrodipicolinate → NADP + tetrahydrodipicolinate  (cytosol)
   KEGG R04199

Subsystem: Lysine biosynthesis